Fructose and mannose metabolism in Homo sapiens
Subsystem of blankName (saracardoso/Metabolic_Models), a genome-scale metabolic model of Homo sapiens. It holds 17 reactions and 27 genes.

reaction | equation | compartment | EC | gene rule | PMID
MAR00454 | ATP + glyceraldehyde => ADP + GAP + H+ | cytosol | 2.7.1.28 | - | 12125098 Closed in the default model.
MAR04315 | D-glucitol + NAD+ <=> fructose + H+ + NADH | cytosol | 1.1.1.14 | SORD | -
MAR04319 | ATP + fructose => ADP + fructose-6-phosphate + H+ | cytosol | 2.7.1.1 | HKDC1 or HK1 or HK2 or HK3 | 16906315, 7061426, 7150652, 8717435 Closed in the default model.
MAR04297 | ATP + fructose-6-phosphate => ADP + fructose-2,6-bisphosphate + H+ | cytosol | 2.7.1.105 | PFKFB4 or PFKFB2 or PFKFB1 or PFKFB3 | 7506254, 7688733 Closed in the default model.
MAR04706 | fructose-2,6-bisphosphate + H2O => fructose-6-phosphate + Pi | cytosol | 3.1.3.46, 3.1.3.11 | TIGAR or DLX4 or PFKFB4 or PFKFB2 or PFKFB1 or PFKFB3 | 11245921, 12379646, 15170386, 15581487, 16316985, 2837207 Closed in the default model.
MAR04383 | fructose-6-phosphate <=> mannose-6-phosphate | cytosol | 5.3.1.8 | MPI | 10571009, 12231825, 15033941, 2085314, 7702210, 8381960
MAR04385 | mannose-6-phosphate => mannose-1-phosphate | cytosol | 5.4.2.8 | POLR3H or PMM1 or PMM2 | 10593562, 12889654, 15361947
MAR04386 | GDP + H+ + mannose-1-phosphate => GDP-mannose + Pi | cytosol | 2.7.7.22, 2.7.7.13 | GMPPA or RNF123 or GMPPB or AMIGO3 | 13876695
MAR04399 | GDP-mannose => GDP-4-dehydro-6-deoxy-D-mannose + H2O | cytosol | 4.2.1.47 | GMDS | 9893952
MAR04400 | GDP-4-dehydro-6-deoxy-D-mannose + H+ + NADH => GDP-L-fucose + NAD+ | cytosol | 1.1.1.271 | GFUS | 10410995, 2428310, 9603974
MAR04401 | GDP-L-fucose + PPi <=> GTP + H+ + L-fucose-1-phosphate | cytosol | 2.7.7.30 | TNNI3K or FPGT or FPGT-TNNI3K | 5646162, 6251080
MAR04402 | 6-deoxy-L-galactose + ATP <=> ADP + H+ + L-fucose-1-phosphate | cytosol | 2.7.1.52 | FCSK | 12056818, 12413479
MAR08768 | GDP-4-dehydro-6-deoxy-D-mannose + H+ + NADPH => GDP-L-fucose + NADP+ | cytosol | 1.1.1.271 | GFUS | -
MAR04387 | GTP + H+ + mannose-1-phosphate => GDP-mannose + PPi | cytosol | 2.7.7.13 | GMPPA or GMPPB or AMIGO3 | 10025667, 8549746, 9451026 Closed in the default model.
MAR04316 | D-glucitol + NADP+ <=> glucose + H+ + NADPH | cytosol | 1.1.1.21 | AKR1B1 or AKR1B10 | -
MAR02779: Aldehyde Reductase | D-glucitol + NAD+ <=> glucose + H+ + NADH | cytosol | 1.1.1.21 | - | 9537432
MAR04490 | ATP + mannose => ADP + H+ + mannose-6-phosphate | cytosol | 2.7.1.1 | HKDC1 or HK1 or HK2 or HK3 | 16906315, 7061426, 7150652, 8717435